Valine, leucine, and isoleucine metabolism in Trueperella pyogenes TP6375
Subsystem of EMBL GEMs Trueperella pyogenes TP6375, a genome-scale metabolic model of Trueperella pyogenes TP6375. It holds 15 reactions and 8 genes.
The model file names no subsystems; reactions are grouped by the subsystem or pathway that their identifiers have in BiGG, VMH, KEGG or MetaCyc, so a group may be only a fragment of its pathway.

reaction | equation | compartment | EC | gene rule | PMID
Acetolactate synthase | H+ + 2 Pyruvate -> (S)-2-Acetolactate + CO2 | cytosol | 2.2.1.6 | ilvN [WP_024963990_1] and WP_025295936.1 | -
Ketol-acid reductoisomerase (2,3-dihydroxy-3-methylbutanoate) | (R)-2,3-Dihydroxy-3-methylbutanoate + NADP+ <-> (S)-2-Acetolactate + H+ + NADPH | cytosol | 1.1.1.86 | WP_025295935.1 | -
Dihydroxy-acid dehydratase (2,3-dihydroxy-3-methylbutanoate) | (R)-2,3-Dihydroxy-3-methylbutanoate -> 3-Methyl-2-oxobutanoate + H2O | cytosol | 4.2.1.9 | WP_025295938.1 | -
2-isopropylmalate synthase | 3-Methyl-2-oxobutanoate + Acetyl-CoA + H2O -> 3-Carboxy-3-hydroxy-4-methylpentanoate + CoA + H+ | cytosol | 2.3.3.13 | WP_025295966.1 | -
2-isopropylmalate hydratase | 2-Isopropylmaleate + H2O <-> 3-Carboxy-3-hydroxy-4-methylpentanoate | cytosol | 4.2.1.33 | - | -
Valine transaminase | 2-Oxoglutarate + L-Valine <-> 3-Methyl-2-oxobutanoate + L-Glutamate | cytosol | 2.6.1.6 | WP_025295933.1 | -
Isoleucine transaminase | 2-Oxoglutarate + L-Isoleucine <-> (S)-3-Methyl-2-oxopentanoate + L-Glutamate | cytosol | 2.6.1.42 | WP_025295933.1 | -
Leucine transaminase | 2-Oxoglutarate + L-Leucine <-> 4-Methyl-2-oxopentanoate + L-Glutamate | cytosol | 2.6.1.67 | WP_025295933.1 | -
3-isopropylmalate dehydrogenase | 3-Carboxy-2-hydroxy-4-methylpentanoate + NAD+ -> 3-Carboxy-4-methyl-2-oxopentanoate + H+ + NADH | cytosol | 1.1.1.85 | - | -
2-Oxo-4-methyl-3-carboxypentanoate decarboxylation | 3-Carboxy-4-methyl-2-oxopentanoate + H+ -> 4-Methyl-2-oxopentanoate + CO2 | cytosol | 1.1.1.85 | none (spontaneous) | -
3-isopropylmalate dehydratase | 3-Carboxy-2-hydroxy-4-methylpentanoate <-> 2-Isopropylmaleate + H2O | cytosol | 4.2.1.33 | - | -
L-threonine deaminase | L-Threonine -> 2-Oxobutanoate + Ammonium | cytosol | 4.3.1.19 | WP_024964172.1 or WP_025296654.1 | -
2-aceto-2-hydroxybutanoate synthase | 2-Oxobutanoate + H+ + Pyruvate -> (S)-2-Aceto-2-hydroxybutanoate + CO2 | cytosol | 2.2.1.6 | - | -
Ketol-acid reductoisomerase (2-Acetolactate) | (S)-2-Aceto-2-hydroxybutanoate + H+ + NADPH <-> (R)-2,3-Dihydroxy-3-methylpentanoate + NADP+ | cytosol | 1.1.1.86 | WP_025295935.1 | -
Dihydroxy-acid dehydratase (2,3-dihydroxy-3-methylpentanoate) | (R)-2,3-Dihydroxy-3-methylpentanoate -> (S)-3-Methyl-2-oxopentanoate + H2O | cytosol | 4.2.1.9 | WP_025295938.1 | -

Genes: ilvN, WP_025295936.1, WP_025295938.1, WP_025295933.1, WP_025295966.1, WP_025295935.1, WP_024964172.1, WP_025296654.1